Pathway: Pyrimidine metabolism - Buchnera aphidicola Ak (Acyrthosiphon kondoi)
KEGG pathway bak00240
Organism: Buchnera aphidicola Ak (Acyrthosiphon kondoi) (Prokaryotes > Bacteria > Enterobacteria > Buchnera)
Derived from the reference map by orthology, which does not show that the pathway is active here.
Class: Metabolism > Nucleotide metabolism

De novo pyrimidine biosynthesis, glutamine (+ PRPP) => UMP (module M00051, complete in this genome)
Step 1: L-Glutamine => Carbamoyl phosphate. 2 ATP + L-Glutamine + HCO3- + H2O <=> 2 ADP + Orthophosphate + L-Glutamate + Carbamoyl phosphate (R00575, EC 6.3.5.5). Catalysed by carbamoyl-phosphate synthase large subunit: carB (BAKON_143); carbamoyl-phosphate synthase small subunit: carA (BAKON_144).
Step 2: Carbamoyl phosphate => N-Carbamoyl-L-aspartate. Carbamoyl phosphate + L-Aspartate <=> Orthophosphate + N-Carbamoyl-L-aspartate (R01397, EC 2.1.3.2). Catalysed by aspartate carbamoyltransferase catalytic subunit: pyrB (BAKON_372); aspartate carbamoyltransferase regulatory subunit: pyrI (BAKON_373).
Step 3: N-Carbamoyl-L-aspartate <=> (S)-Dihydroorotate. (S)-Dihydroorotate + H2O <=> N-Carbamoyl-L-aspartate (R01993, EC 3.5.2.3). Catalysed by dihydroorotase: pyrC (BAKON_336).
Step 4: (S)-Dihydroorotate <=> Orotate. (S)-Dihydroorotate + Quinone <=> Orotate + Hydroquinone (R01868, EC 1.3.5.2). Catalysed by dihydroorotate dehydrogenase: pyrD (BAKON_365).
Step 5: Orotate + 5-Phospho-alpha-D-ribose 1-diphosphate <=> Orotidine 5'-phosphate. Orotidine 5'-phosphate + Diphosphate <=> Orotate + 5-Phospho-alpha-D-ribose 1-diphosphate (R01870, EC 2.4.2.10). Catalysed by orotate phosphoribosyltransferase: pyrE (BAKON_567).
Step 6: Orotidine 5'-phosphate => UMP. Orotidine 5'-phosphate <=> UMP + CO2 (R00965, EC 4.1.1.23). Catalysed by orotidine-5'-phosphate decarboxylase: pyrF (BAKON_272).

Pyrimidine deoxyribonucleotide biosynthesis, UDP => dTTP (module M00938, partly present)
Step 1: UDP => dUDP. dUDP + Thioredoxin disulfide + H2O <=> Thioredoxin + UDP (R02018, EC 1.17.4.1). Catalysed by ribonucleoside-diphosphate reductase alpha chain: nrdA (BAKON_179); ribonucleoside-diphosphate reductase beta chain: nrdB (BAKON_178).
Step 2: dUDP <=> dUTP. Reaction R02331. No gene is listed for this step.
Step 3: dUTP => dUMP. dUTP + H2O <=> dUMP + Diphosphate (R02100, EC 3.6.1.23). Catalysed by dUTP diphosphatase: dut (BAKON_568).
Step 4: dUMP => dTMP. dUMP + 5,10-Methylenetetrahydrofolate <=> Dihydrofolate + dTMP (R02101, EC 2.1.1.45). Catalysed by thymidylate synthase: thyA (BAKON_443).
Step 5: dTMP => dTDP. ATP + dTMP <=> ADP + dTDP (R02094, EC 2.7.4.9). Catalysed by dTMP kinase: tmk (BAKON_355).
Step 6: dTDP <=> dTTP. Reaction R02093. No gene is listed for this step.

Pyrimidine ribonucleotide biosynthesis, UMP => UDP/UTP,CDP/CTP (module M00052, partly present)
Step 1: UMP <=> UDP. ATP + UMP <=> ADP + UDP (R00158, EC 2.7.4.22). Catalysed by uridylate kinase: pyrH (BAKON_234).
Step 2: UDP <=> UTP. Reaction R00156. No gene is listed for this step.
Step 3: UTP => CTP. ATP + UTP + Ammonia <=> ADP + Orthophosphate + CTP (R00571, EC 6.3.4.2). Catalysed by CTP synthase: pyrG (BAKON_419). Alternatively: ATP + UTP + L-Glutamine + H2O <=> ADP + Orthophosphate + CTP + L-Glutamate (R00573, EC 6.3.4.2). Catalysed by CTP synthase: pyrG.
Step 4: CTP <=> CDP. Reaction R00570. No gene is listed for this step.

Further reactions
* dUMP => dUDP. ATP + dUMP <=> ADP + dUDP (R02098, EC 2.7.4.9). Catalysed by dTMP kinase: tmk.
* CMP <=> CDP. ATP + CMP <=> ADP + CDP (R00512, EC 2.7.4.25). Catalysed by CMP/dCMP kinase: cmk (BAKON_312).
* CDP => dCDP. dCDP + Thioredoxin disulfide + H2O <=> Thioredoxin + CDP (R02024, EC 1.17.4.1). Catalysed by ribonucleoside-diphosphate reductase alpha chain: nrdA; ribonucleoside-diphosphate reductase beta chain: nrdB.
* dCMP <=> dCDP. ATP + dCMP <=> ADP + dCDP (R01665, EC 2.7.4.25). Catalysed by CMP/dCMP kinase: cmk.
* dCTP => dUTP. dCTP + H2O <=> dUTP + Ammonia (R02325, EC 3.5.4.13). Catalysed by dCTP deaminase: dcd (BAKON_107).

Modules complete in this genome
* De novo pyrimidine biosynthesis, glutamine (+ PRPP) => UMP (M00051)
